One subsystem of 1953021.0 (lanl/friendlyNets), a genome-scale metabolic model of Selenomonadaceae bacterium UBA2829: 3 reactions.
The model file names no subsystems; reactions are grouped by the subsystem or pathway that their identifiers have in BiGG, VMH, KEGG or MetaCyc, so a group may be only a fragment of its pathway.

reaction | equation | compartment | EC | gene rule | PMID
RXN-9277 | NADPH + O2 + H+ + 3-Octaprenyl-4-hydroxybenzoate => 3,4-dihydroxy-5-all-trans-octaprenylbenzoate + H2O + NADP | cytosol | 1.14.13.- | - | -
3-octaprenyl-4,5-dihydroxybenzoate methyltransferase | S-Adenosyl-L-methionine + 3,4-dihydroxy-5-all-trans-octaprenylbenzoate => S-Adenosyl-homocysteine + H+ + 3-(3,7,11,15,19,23-octamethyltetracosa-2,6,10,14,18,22-hexaenyl) -4-hydroxy-5-methoxy-benzoic acid | cytosol | 2.1.1.114 | - | -
RXN-9283 | 3-(3,7,11,15,19,23-octamethyltetracosa-2,6,10,14,18,22-hexaenyl) -4-hydroxy-5-methoxy-benzoic acid + H+ => CO2 + 2-Octaprenyl-6-methoxyphenol | cytosol | 4.1.1.- | - | -

Subsystem: ubiquinol-8 biosynthesis (eukaryotic)